Peptidoglycan biosynthesis in Limosilactobacillus ingluviei DSM 15946
Subsystem of Lactobacillus ingluviei DSM 15946 (Tjmoutinho/Lactobacillus), a genome-scale metabolic model of Limosilactobacillus ingluviei DSM 15946. It holds 7 reactions and 4 genes.
The model file names no subsystems; reactions are grouped by the subsystem or pathway that their identifiers have in BiGG, VMH, KEGG or MetaCyc, so a group may be only a fragment of its pathway.

1. UDP-N-acetylmuramoyl-L-alanyl-D-glutamate:L-lysine gamma-ligase (ADP-forming), EC 6.3.2.7
   ATP + L-Lysine + UDP-N-acetylmuramoyl-L-alanyl-D-glutamate ⇌ ADP + Phosphate + H+ + UDP-N-acetylmuramoyl-L-alanyl-D-glutamyl-L-lysine  (cytosol)
   Genes: 1423760_._3_._peg_._2154

2. Undecaprenyl-diphosphate phosphohydrolase, EC 3.6.1.27
   H2O + Bactoprenyl diphosphate → Phosphate + 2 H+ + Undecaprenylphosphate  (cytosol)

3. UDPMurAc(oyl-L-Ala-D-gamma-Glu-L-Lys-D-Ala-D-Ala):undecaprenyl-phosphate phospho-N-acetylmuramoyl-pentapeptide-transferase, EC 2.7.8.13
   Undecaprenylphosphate + UDPMurAc(oyl-L-Ala-D-gamma-Glu-L-Lys-D-Ala-D-Ala) ⇌ UMP + MurAc(oyl-L-Ala-D-gamma-Glu-L-Lys-D-Ala-D-Ala)-diphospho- undecaprenol  (cytosol)
   Genes: 1423760_._3_._peg_._1380

4. UDP-N-acetylmuramoyl-L-alanyl-gamma-D-glutamyl-meso-2,6-diaminopimeloyl-D-alanyl-D-alanine:undecaprenyl-phosphate phospho-N-acetylmuramoyl-pentapeptide-transferase, EC 2.7.8.13
   Undecaprenylphosphate + UDP-N-acetylmuramoyl-L-alanyl-D-glutamyl-6-carboxy-L-lysyl-D-alanyl- D-alanine ⇌ UMP + Undecaprenyl-diphospho-N-acetylmuramoyl-L-alanyl-D-glutamyl-meso-2-6-diaminopimeloyl-D-alanyl-D-alanine  (cytosol)
   Genes: 1423760_._3_._peg_._1380

5. UDP-N-acetyl-D-glucosamine:undecaprenyl-diphospho-N-acetylmuramoyl-L-alanyl-gamma-D-glutamyl-meso-2,6-diaminopimeloyl-D-alanyl-D-alanine 4-beta-N-acetylglucosaminlytransferase, EC 2.4.1.227
   UDP-N-acetylglucosamine + Undecaprenyl-diphospho-N-acetylmuramoyl-L-alanyl-D-glutamyl-meso-2-6-diaminopimeloyl-D-alanyl-D-alanine ⇌ UDP + Undecaprenyl-diphospho-N-acetylmuramoyl--N-acetylglucosamine-L-ala-D-glu-meso-2-6-diaminopimeloyl-D-ala-D-ala  (cytosol)
   Genes: 1423760_._3_._peg_._1382

6. UDP-N-acetyl-D-glucosamine:N-acetyl-alpha-D-muramyl(oyl-L-Ala-gamma-D-Glu-L-Lys-D-Ala-D-Ala)-diphosphoundecaprenol 4-beta-N-acetylglucosaminlytransferase, EC 2.4.1.227
   UDP-N-acetylglucosamine + MurAc(oyl-L-Ala-D-gamma-Glu-L-Lys-D-Ala-D-Ala)-diphospho- undecaprenol ⇌ UDP + Undecaprenyl-diphospho-N-acetylmuramoyl-(N-acetylglucosamine)-L-alanyl-gamma-D-glutamyl-L-lysyl-D-alanyl-D-alanine  (cytosol)
   Genes: 1423760_._3_._peg_._1382

7. Undecaprenyl-diphospho-N-acetylmuramoyl-(N-acetylglucosamine)-L-alanyl-gamma-D-glutamyl-L-lysyl-D-alanyl-D-alanine:ammonia ligase (ADP-forming), EC 6.3.5.-
   ATP + NH3 + Undecaprenyl-diphospho-N-acetylmuramoyl-(N-acetylglucosamine)-L-alanyl-gamma-D-glutamyl-L-lysyl-D-alanyl-D-alanine → ADP + Phosphate + H+ + Undecaprenyl-diphospho-N-acetylmuramoyl-(N-acetylglucosamine)-L-alanyl-D-isoglutaminyl-L-lysyl-D-alanyl-D-alanine  (cytosol)
   Genes: 1423760_._3_._peg_._2147

Genes: 1423760_._3_._peg_._1382, 1423760_._3_._peg_._1380, 1423760_._3_._peg_._2154, 1423760_._3_._peg_._2147